# Cardiolipin Biosynthesis CL(18:2(9Z,12Z)/14:0/20:5(5Z,8Z,11Z,14Z,17Z)/14:0) (SMP0216766)

Organism: Homo sapiens
Category: Metabolite Pathway / Metabolic

## Description
Cardiolipin (CL) is an important component of the inner mitochondrial membrane where it constitutes about 20% of the total lipid composition. It is essential for the optimal function of numerous enzymes that are involved in mitochondrial energy metabolism (Wikipedia). Cardiolipin biosynthesis occurs mainly in the mitochondria, but there also exists an alternative synthesis route for CDP-diacylglycerol that takes place in the endoplasmic reticulum. This second route may supplement this pathway. All membrane-localized enzymes are coloured dark green in the image. First, dihydroxyacetone phosphate (or glycerone phosphate) from glycolysis is used by the cytosolic enzyme glycerol-3-phosphate dehydrogenase [NAD(+)] to synthesize sn-glycerol 3-phosphate. Second, the mitochondrial outer membrane enzyme glycerol-3-phosphate acyltransferase esterifies an acyl-group to the sn-1 position of sn-glycerol 3-phosphate to form 1-acyl-sn-glycerol 3-phosphate (lysophosphatidic acid or LPA). Third, the enzyme 1-acyl-sn-glycerol-3-phosphate acyltransferase converts LPA into phosphatidic acid (PA or 1,2-diacyl-sn-glycerol 3-phosphate) by esterifying an acyl-group to the sn-2 position of the glycerol backbone. PA is then transferred to the inner mitochondrial membrane to continue cardiolipin synthesis. Fourth, magnesium-dependent phosphatidate cytidylyltransferase catalyzes the conversion of PA into CDP-diacylglycerol. Fifth, CDP-diacylglycerol--glycerol-3-phosphate 3-phosphatidyltransferase synthesizes phosphatidylglycerophosphate (PGP). Sixth, phosphatidylglycerophosphatase and protein-tyrosine phosphatase dephosphorylates PGP to form phosphatidylglycerol (PG). Last, cardiolipin synthase catalyzes the synthesis of cardiolipin by transferring a phosphatidyl group from a second CDP-diacylglycerol to PG. It requires a divalent metal cation cofactor.

## References
PMID 16678169, PMID 21173190, PMID 22409430, PMID 18238778, PMID 16460752, PMID 24549054, PMID 7772607, PMID 14702039, PMID 17974005